One subsystem of filtered-Reactions.tbl (DriesClose/Validation-PaRMMoSaHN), a genome-scale metabolic model of an organism or community that the file does not name: 7 reactions and 3 genes.

1. L-Aspartate:2-oxoglutarate aminotransferase, EC 2.6.1.1
   2-Oxoglutarate + L-Aspartate ⇌ L-Glutamate + Oxaloacetate  (cytosol)
   Genes: EABAIN_00200 or EABAIN_00975 or EABAIN_10010
   KEGG R00355; MetaNetX MNXR96079

2. L-Phenylalanine:2-oxoglutarate aminotransferase, EC 2.6.1.1, 2.6.1.57, 2.6.1.27
   2-Oxoglutarate + L-Phenylalanine ⇌ L-Glutamate + Phenylpyruvate  (cytosol)
   Genes: EABAIN_00200 or EABAIN_00975 or EABAIN_10010
   MetaNetX MNXR102631

3. L-Tyrosine:2-oxoglutarate aminotransferase, EC 2.6.1.1
   2-Oxoglutarate + L-Tyrosine ⇌ L-Glutamate + p-hydroxyphenylpyruvate  (cytosol)
   Genes: EABAIN_00200 or EABAIN_00975 or EABAIN_10010
   KEGG R00734; MetaNetX MNXR105000

4. L-Cysteine:2-oxoglutarate aminotransferase, EC 2.6.1.1
   2-Oxoglutarate + L-Cysteine ⇌ L-Glutamate + Mercaptopyruvate  (cytosol)
   Genes: EABAIN_00200 or EABAIN_00975 or EABAIN_10010
   KEGG R00895, R00896; MetaNetX MNXR96990

5. L-Cysteate:2-oxoglutarate aminotransferase, EC 2.6.1.1
   2-Oxoglutarate + L-Cysteate ⇌ L-Glutamate + 3-Sulfopyruvate  (cytosol)
   Genes: EABAIN_00200 or EABAIN_00975 or EABAIN_10010
   KEGG R02433; MetaNetX MNXR95161

6. 3-Sulfino-L-alanine:2-oxoglutarate aminotransferase, EC 2.6.1.1
   2-Oxoglutarate + 3-Sulfinoalanine ⇌ L-Glutamate + 3-Sulfinopyruvate  (cytosol)
   Genes: EABAIN_00200 or EABAIN_00975 or EABAIN_10010
   KEGG R02619; MetaNetX MNXR107620

7. L-erythro-4-Hydroxyglutamate:2-oxoglutarate aminotransferase, EC 2.6.1.1
   2-Oxoglutarate + (2S,4R)-2-amino-4-hydroxypentanedioate ⇌ L-Glutamate + (2R)-2-hydroxy-4-oxopentanedioate  (cytosol)
   Genes: EABAIN_00200 or EABAIN_00975 or EABAIN_10010

Subsystem: coenzyme M biosynthesis II